One subsystem of Path2Models BMID000000142753, a genome-scale metabolic model of Bdellovibrio exovorus JSS: 55 reactions and 39 genes.
The model assigns no subsystems; reactions are grouped by the KEGG pathway of their KEGG reaction, so a group may be only a fragment of its pathway. Arrows are two-way because the pipeline did not curate directions.

1. ATP:pyruvate 2-O-phosphotransferase, EC 2.7.1.40
   pyruvate + ATP ⇌ H(+) + ADP + phosphoenolpyruvate  (intracellular)
   Genes: A11Q_1271 or A11Q_2513

2. GTP:pyruvate 2-O-phosphotransferase, EC 2.7.1.40
   H(+) + pyruvate + GTP ⇌ H(+) + GDP(2-) + phosphoenolpyruvate  (intracellular)
   Genes: A11Q_1271 or A11Q_2513

3. 2'-Deoxyguanosine 5'-diphosphate:oxidized-thioredoxin 2'-oxidoreductase, EC 1.17.4.1
   thioredoxin + GDP(2-) ⇌ thioredoxin disulfide + H2O + dGDP  (intracellular)
   Genes: A11Q_1333 or A11Q_1334 or A11Q_1696

4. ATP:dGMP phosphotransferase, EC 2.7.4.12, 2.7.4.8
   dGDP + ADP ⇌ ATP + dGMP(2-)  (intracellular)
   Genes: A11Q_1538

5. 2'-Deoxyguanosine 5'-triphosphate diphosphohydrolase, EC 3.5.4.25, 3.6.1.-, 3.6.1.19, 3.6.1.23, 3.6.1.55, 3.6.1.56
   H2O + dGTP(3-) ⇌ H(+) + diphosphate(3-) + dGMP(2-)  (intracellular)
   Genes: A11Q_1800

6. ATP:polynucleotide adenylyltransferase, EC 2.7.7.19, 2.7.7.48, 2.7.7.6
   ATP + A 3'-phosphopolynucleotide ⇌ diphosphate(3-) + A 3'-phosphopolynucleotide  (intracellular)
   Genes: A11Q_1537 or A11Q_1887 or A11Q_1916 or A11Q_1917

7. polyribonucleotide:phosphate adenylyltransferase, EC 2.7.7.8
   A 3'-phosphopolynucleotide + phosphate ⇌ A 3'-phosphopolynucleotide + ADP  (intracellular)
   Genes: A11Q_1548

8. polyribonucleotide:phosphate guanylyltransferase, EC 2.7.7.8
   A 3'-phosphopolynucleotide + phosphate ⇌ GDP(2-) + A 3'-phosphopolynucleotide  (intracellular)
   Genes: A11Q_1548

9. GTP:RNA guanylyltransferase (DNA-directed), EC 2.7.7.48, 2.7.7.6
   A 3'-phosphopolynucleotide + GTP ⇌ diphosphate(3-) + A 3'-phosphopolynucleotide  (intracellular)
   Genes: A11Q_1537 or A11Q_1887 or A11Q_1916 or A11Q_1917

10. Deoxyadenosine 5'-triphosphate:DNA deoxynucleotidyltransferase (DNA-directed), EC 2.7.7.7
   diphosphate(3-) + DNA ⇌ dATP + DNA  (intracellular)
   Genes: A11Q_1290 or A11Q_1707 or A11Q_2 or A11Q_202 or A11Q_2043 or A11Q_2520 or A11Q_716 or A11Q_827

11. ATP:dADP phosphotransferase, EC 2.7.4.6
   ATP + dADP ⇌ dATP + ADP  (intracellular)
   Genes: A11Q_2513 or A11Q_1271

12. dATP:pyruvate 2-O-phosphotransferase, EC 2.7.1.40
   pyruvate + dATP ⇌ H(+) + dADP + phosphoenolpyruvate  (intracellular)
   Genes: A11Q_1271 or A11Q_2513

13. 2'-Deoxyadenosine 5'-diphosphate:oxidized-thioredoxin 2'-oxidoreductase, EC 1.17.4.1
   thioredoxin + ADP ⇌ thioredoxin disulfide + H2O + dADP  (intracellular)
   Genes: A11Q_1333 or A11Q_1334 or A11Q_1696

14. ATP:dAMP phosphotransferase, EC 2.7.4.11, 2.7.4.3
   dADP + ADP ⇌ ATP + dAMP  (intracellular)
   Genes: A11Q_1891

15. dGTP:pyruvate 2-O-phosphotransferase, EC 2.7.1.40
   pyruvate + dGTP(3-) ⇌ H(+) + dGDP + phosphoenolpyruvate  (intracellular)
   Genes: A11Q_1271 or A11Q_2513

16. ATP:dGDP phosphotransferase, EC 2.7.4.6
   H(+) + ATP + dGDP ⇌ dGTP(3-) + ADP  (intracellular)
   Genes: A11Q_2513 or A11Q_1271

17. Deoxyguanosine 5'-triphosphate:DNA deoxynucleotidyltransferase (DNA-directed), EC 2.7.7.7
   diphosphate(3-) + DNA ⇌ dGTP(3-) + DNA  (intracellular)
   Genes: A11Q_1290 or A11Q_1707 or A11Q_2 or A11Q_202 or A11Q_2043 or A11Q_2520 or A11Q_716 or A11Q_827

18. AMP:diphosphate phospho-D-ribosyltransferase, EC 2.4.2.7, 2.4.2.8
   adenine + 5-phosphoribosyl diphosphate ⇌ diphosphate(3-) + AMP  (intracellular)
   Genes: A11Q_738

19. Xanthosine-5'-phosphate:ammonia ligase (AMP-forming), EC 6.3.4.1, 6.3.5.2
   2 H(+) + diphosphate(3-) + GMP(3-) + AMP ⇌ NH4(+) + 5'-xanthylate(2-) + ATP  (intracellular)
   Genes: A11Q_1289

20. Deoxyadenosine aminohydrolase, EC 3.5.4.17, 3.5.4.4
   H(+) + H2O + 2'-deoxyadenosine ⇌ NH4(+) + 2'-deoxyinosine  (intracellular)
   Genes: A11Q_488

21. Deoxyinosine:orthophosphate ribosyltransferase, EC 2.4.2.1, 2.4.2.4
   hypoxanthine + 2-deoxy-alpha-D-ribose 1-phosphate(2-) ⇌ phosphate + 2'-deoxyinosine  (intracellular)
   Genes: A11Q_2558

22. Adenosine aminohydrolase, EC 3.5.4.4
   H(+) + H2O + adenosine ⇌ NH4(+) + inosine  (intracellular)
   Genes: A11Q_488

23. inosine:phosphate alpha-D-ribosyltransferase, EC 2.4.2.1, 2.4.2.15, 2.4.2.44
   hypoxanthine + alpha-D-ribose 1-phosphate(2-) ⇌ inosine + phosphate  (intracellular)
   Genes: A11Q_2558

24. IMP:NAD+ oxidoreductase, EC 1.1.1.205
   H(+) + NADH(2-) + 5'-xanthylate(2-) ⇌ IMP(2-) + H2O + NAD(+)  (intracellular)
   Genes: A11Q_1132 or A11Q_1288

25. IMP:L-aspartate ligase (GDP-forming), EC 6.3.4.4
   H(+) + IMP(2-) + L-aspartate(1-) + GTP ⇌ 2 H(+) + GDP(2-) + N(6)-(1,2-dicarboxylatoethyl)-AMP(4-) + phosphate  (intracellular)
   Genes: A11Q_1711

26. N6-(1,2-dicarboxyethyl)AMP AMP-lyase (fumarate-forming), EC 4.3.2.2
   AMP + fumarate(2-) ⇌ N(6)-(1,2-dicarboxylatoethyl)-AMP(4-)  (intracellular)
   Genes: A11Q_1356

27. ATP:GMP phosphotransferase, EC 2.7.4.8
   H(+) + GMP(3-) + ATP ⇌ GDP(2-) + ADP  (intracellular)
   Genes: A11Q_1538

28. ATP:GDP phosphotransferase, EC 2.7.4.6, 2.7.4.8
   H(+) + GTP + ADP ⇌ ATP + GDP(2-)  (intracellular)
   Genes: A11Q_2513 or A11Q_1271

29. IMP:diphosphate phospho-D-ribosyltransferase, EC 2.4.2.8
   hypoxanthine + 5-phosphoribosyl diphosphate ⇌ diphosphate(3-) + IMP(2-)  (intracellular)
   Genes: A11Q_2034 or A11Q_2365

30. Inosine 5'-triphosphate pyrophosphohydrolase, EC 3.6.1.-, 3.6.1.19, 3.6.1.8
   H2O + ITP(3-) ⇌ H(+) + diphosphate(3-) + IMP(2-)  (intracellular)
   Genes: A11Q_1800

31. 5'-Inosinate phosphoribohydrolase, EC 3.2.2.12
   hypoxanthine + D-ribose 5-phosphate ⇌ IMP(2-) + H2O  (intracellular)
   Genes: A11Q_2034 or A11Q_2365

32. Xanthosine-5'-phosphate:L-glutamine amido-ligase (AMP-forming), EC 6.3.4.1, 6.3.5.2
   H2O + 5'-xanthylate(2-) + ATP + L-glutamine zwitterion ⇌ 2 H(+) + diphosphate(3-) + GMP(3-) + AMP + L-glutamate  (intracellular)
   Genes: A11Q_1289

33. GMP:diphosphate 5-phospho-alpha-D-ribosyltransferase, EC 2.4.2.22, 2.4.2.7, 2.4.2.8
   guanine + 5-phosphoribosyl diphosphate ⇌ diphosphate(3-) + GMP(3-)  (intracellular)
   Genes: A11Q_2034 or A11Q_2365 or A11Q_738

34. GTP diphosphohydrolase (diphosphate-forming), EC 3.5.4.25, 3.6.1.19, 3.6.1.55, 3.6.1.8, 3.6.1.9
   H2O + GTP ⇌ H(+) + diphosphate(3-) + GMP(3-)  (intracellular)
   Genes: A11Q_1800

35. XMP:pyrophosphate phosphoribosyltransferase, EC 2.4.2.22, 2.4.2.8
   9H-xanthine + 5-phosphoribosyl diphosphate ⇌ diphosphate(3-) + 5'-xanthylate(2-)  (intracellular)
   Genes: A11Q_2034 or A11Q_2365

36. XTP pyrophosphohydrolase, EC 3.6.1.-, 3.6.1.19
   H(+) + diphosphate(3-) + 5'-xanthylate(2-) ⇌ XTP(3-) + H2O  (intracellular)
   Genes: A11Q_1800

37. 2'-Deoxyinosine-5'-triphosphate pyrophosphohydrolase, EC 3.6.1.-, 3.6.1.19
   dITP + H2O ⇌ H(+) + diphosphate(3-) + dIMP  (intracellular)
   Genes: A11Q_1800

38. 1-(5'-Phosphoribosyl)-5-amino-4-imidazolecarboxamide:pyrophosphate phosphoribosyltransferase, EC 2.4.2.7
   5-phosphoribosyl diphosphate + 5-amino-4-imidazolecarboxyamide ⇌ diphosphate(3-) + 5-amino-1-(5-phospho-D-ribosyl)imidazole-4-carboxamide(2-)  (intracellular)
   Genes: A11Q_738

39. 1-(5'-Phosphoribosyl)-5-amino-4-(N-succinocarboxamide)-imidazole AMP-lyase, EC 4.3.2.2
   (2S)-2-[5-amino-1-(5-O-phosphonato-beta-D-ribosyl)imidazole-4-carboxamido]succinate ⇌ 5-amino-1-(5-phospho-D-ribosyl)imidazole-4-carboxamide(2-) + fumarate(2-)  (intracellular)
   Genes: A11Q_1356

40. ATP:D-ribose-5-phosphate diphosphotransferase, EC 2.7.6.1
   H(+) + AMP + 5-phosphoribosyl diphosphate ⇌ ATP + D-ribose 5-phosphate  (intracellular)
   Genes: A11Q_1801

41. D-Ribose 1,5-phosphomutase, EC 5.4.2.2, 5.4.2.7
   alpha-D-ribose 1-phosphate(2-) ⇌ D-ribose 5-phosphate  (intracellular)
   Genes: A11Q_11

42. AMP phosphoribohydrolase, EC 3.2.2.4
   adenine + D-ribose 5-phosphate ⇌ AMP + H2O  (intracellular)
   Genes: A11Q_1038

43. ATP:ADP phosphatransferase, EC 2.4.2.12, 2.7.4.6, 3.6.4.10
   ATP + ADP ⇌ ATP + ADP  (intracellular)
   Genes: A11Q_2513 or A11Q_1271

44. ATP:AMP phosphotransferase, EC 2.7.4.3
   AMP + ATP ⇌ 2 ADP  (intracellular)
   Genes: A11Q_1891

45. ATP:IDP phosphotransferase, EC 2.7.4.6
   H(+) + ATP + IDP ⇌ ITP(3-) + ADP  (intracellular)
   Genes: A11Q_2513

46. Adenosine:phosphate alpha-D-ribosyltransferase, EC 2.4.2.1, 2.4.2.28
   adenosine + phosphate ⇌ adenine + alpha-D-ribose 1-phosphate(2-)  (intracellular)
   Genes: A11Q_2558

47. Deoxyadenosine:orthophosphate ribosyltransferase, EC 2.4.2.1, 2.4.2.4
   adenine + 2-deoxy-alpha-D-ribose 1-phosphate(2-) ⇌ 2'-deoxyadenosine + phosphate  (intracellular)
   Genes: A11Q_2558

48. Adenosine ribohydrolase, EC 3.2.2.1, 3.2.2.7, 3.2.2.8
   H2O + adenosine ⇌ adenine + beta-D-ribose  (intracellular)
   Genes: A11Q_2558

49. Xanthosine:orthophosphate ribosyltransferase, EC 2.4.2.-, 2.4.2.1
   9H-xanthine + alpha-D-ribose 1-phosphate(2-) ⇌ xanthosine + phosphate  (intracellular)
   Genes: A11Q_2558

50. guanosine:phosphate alpha-D-ribosyltransferase, EC 2.4.2.1, 2.4.2.15
   guanine + alpha-D-ribose 1-phosphate(2-) ⇌ guanosine + phosphate  (intracellular)
   Genes: A11Q_2558

51. Deoxyguanosine:orthophosphate ribosyltransferase, EC 2.4.2.1, 2.4.2.4
   guanine + 2-deoxy-alpha-D-ribose 1-phosphate(2-) ⇌ 2'-deoxyguanosine + phosphate  (intracellular)
   Genes: A11Q_2558

52. guanosine 3'-diphosphate 5'-triphosphate 5'-phosphohydrolase, EC 3.6.1.11, 3.6.1.40
   2 H(+) + guanosine 3',5'-bis(diphosphate) + phosphate ⇌ H(+) + guanosine 3'-diphosphate 5'-triphosphate + H2O  (intracellular)
   Genes: A11Q_338 or A11Q_73 or A11Q_810

53. ATP:GTP 3'-diphosphotransferase, EC 2.7.6.5
   H(+) + AMP + guanosine 3'-diphosphate 5'-triphosphate ⇌ ATP + GTP  (intracellular)
   Genes: A11Q_1536

54. ATP:dIDP phosphotransferase, EC 2.7.4.6
   dIDP + ATP ⇌ dITP + ADP  (intracellular)
   Genes: A11Q_2513

55. 5-amino-1-(5-phospho-D-ribosyl)imidazole:carbon-dioxide ligase (ADP-forming), EC 6.3.4.18
   2 H(+) + 5-carboxylatoamino-1-(5-O-phosphonato-D-ribosyl)imidazole(3-) + ADP + phosphate ⇌ ATP + 5-amino-1-(5-phosphonato-D-ribosyl)imidazol-3-ium + bicarbonate  (intracellular)
   Genes: A11Q_1632

Genes: A11Q_1271, A11Q_2513, A11Q_1801, A11Q_11, A11Q_1333, A11Q_1334, A11Q_1696, A11Q_1356, A11Q_1548, A11Q_1537, A11Q_1887, A11Q_1916, A11Q_1917, A11Q_1290, A11Q_1707, A11Q_2, A11Q_202, A11Q_2043, A11Q_2520, A11Q_716, A11Q_827, A11Q_1891, A11Q_1711, A11Q_738, A11Q_488, A11Q_2558, A11Q_1038, A11Q_1132, A11Q_1288, A11Q_1289, A11Q_2034, A11Q_2365, A11Q_1538, A11Q_338, A11Q_73, A11Q_810, A11Q_1536, A11Q_1800, A11Q_1632

Subsystem: Purine metabolism